A KEGG organism pathway
Organism: Bacillus amyloliquefaciens LL3 (Prokaryotes > Bacteria > Bacilli > Bacillus) (part 5 of 8)
Projected from a reference pathway through KEGG orthologs, so not all of it need apply to this organism.

[Reaction sequence 67]
Step 3: Succinate semialdehyde <=> Succinate. Succinate semialdehyde + NAD+ + H2O <=> Succinate + NADH + H+ (R00713, EC 1.2.1.16). Catalysed by succinate-semialdehyde dehydrogenase / glutarate-semialdehyde dehydrogenase: gabD (LL3_00374). Alternatively: Succinate semialdehyde + NADP+ + H2O <=> Succinate + NADPH + H+ (R00714, EC 1.2.1.16, 1.2.1.79). Catalysed by succinate-semialdehyde dehydrogenase / glutarate-semialdehyde dehydrogenase: gabD.

[Reaction sequence 68 (genes listed for only part of it)]
Step 1: Tetrahydrofolate <=> 5,10-Methylenetetrahydrofolate. 5,10-Methylenetetrahydrofolate + Glycine + H2O <=> Tetrahydrofolate + L-Serine (R00945, EC 2.1.2.1). Catalysed by glycine hydroxymethyltransferase: glyA (LL3_03838).
Step 2: 5,10-Methylenetetrahydrofolate <=> 5,10-Methenyltetrahydrofolate. 5,10-Methylenetetrahydrofolate + NADP+ <=> 5,10-Methenyltetrahydrofolate + NADPH (R01220, EC 1.5.1.5). Catalysed by methylenetetrahydrofolate dehydrogenase (NADP+) / methenyltetrahydrofolate cyclohydrolase: folD (LL3_02626).
Step 3: 5,10-Methenyltetrahydrofolate <=> 10-Formyltetrahydrofolate. 5,10-Methenyltetrahydrofolate + H2O <=> 10-Formyltetrahydrofolate + H+ (R01655, EC 3.5.4.9). Catalysed by methylenetetrahydrofolate dehydrogenase (NADP+) / methenyltetrahydrofolate cyclohydrolase: folD.
Step 4: 10-Formyltetrahydrofolate <=> Tetrahydrofolate. Reaction R00943. No gene is listed for this step.

[Reaction sequence 69 (genes listed for only part of it)]
Step 1: Pyruvate <=> (R)-2-Methylmalate. Reaction R07399. No gene is listed for this step.
Step 2: (R)-2-Methylmalate <=> 2-Methylmaleate. (R)-2-Methylmalate <=> 2-Methylmaleate + H2O (R03896, EC 4.2.1.35). Catalysed by 3-isopropylmalate/(R)-2-methylmalate dehydratase large subunit: leuC; 3-isopropylmalate/(R)-2-methylmalate dehydratase small subunit: leuD.
Step 3: 2-Methylmaleate <=> D-erythro-3-Methylmalate. 2-Methylmaleate + H2O <=> D-erythro-3-Methylmalate (R03898, EC 4.2.1.35). Catalysed by 3-isopropylmalate/(R)-2-methylmalate dehydratase large subunit: leuC; 3-isopropylmalate/(R)-2-methylmalate dehydratase small subunit: leuD.
Step 4: D-erythro-3-Methylmalate <=> 2-Oxobutanoate. 2-Oxobutanoate + CO2 + NADH + H+ <=> D-erythro-3-Methylmalate + NAD+ (R00994, EC 1.1.1.85). Catalysed by 3-isopropylmalate dehydrogenase: leuB.

[Reaction sequence 70]
Step 1: Nitrate <=> Nitrite. Nitrite + Acceptor + H2O <=> Nitrate + Reduced acceptor (R00798, EC 1.7.99.-). Catalysed by nitrate reductase / nitrite oxidoreductase, alpha subunit: narG (LL3_03874); nitrate reductase / nitrite oxidoreductase, beta subunit: narH (LL3_03873); nitrate reductase gamma subunit: narI (LL3_03871).
Step 2: Nitrite <=> Ammonia. Ammonia + 3 NAD+ + 2 H2O <=> Nitrite + 3 NADH + 3 H+ (R00787, EC 1.7.1.4). Catalysed by nitrite reductase [NAD(P)H] small subunit: nasE (LL3_00307); nitrite reductase [NAD(P)H] large subunit: nasD (LL3_00308). Alternatively: Ammonia + 3 NADP+ + 2 H2O <=> Nitrite + 3 NADPH + 3 H+ (R00789, EC 1.7.1.4). Catalysed by nitrite reductase [NAD(P)H] small subunit: nasE; nitrite reductase [NAD(P)H] large subunit: nasD.

[Reaction sequence 71 (genes listed for only part of it)]
Step 1: GMP <=> Guanosine. GMP + H2O <=> Guanosine + Orthophosphate (R01227, EC 3.1.3.5). Catalysed by 5'-nucleotidase: yhcR, yunD; 2',3'-cyclic-nucleotide 2'-phosphodiesterase / 3'-nucleotidase / 5'-nucleotidase: yfkN.
Step 2: Guanosine <=> Guanine. Guanosine + Orthophosphate <=> Guanine + alpha-D-Ribose 1-phosphate (R02147, EC 2.4.2.1). Catalysed by purine-nucleoside phosphorylase: pupG; purine-nucleoside phosphorylase: deoD; purine-nucleoside/S-methyl-5'-thioadenosine phosphorylase / adenosine deaminase: LL3_01694.
Step 3: Guanine <=> Xanthine. Reaction R01676. No gene is listed for this step.
Step 4: Xanthine <=> Urate. Reaction R02103 or R02107. No gene is listed for this step.

[Further reactions]
- Propenoyl-CoA <=> Propanoyl-CoA. Propanoyl-CoA + NADP+ <=> Propenoyl-CoA + NADPH + H+ (R00919, EC 1.3.1.-). Catalysed by acrylyl-CoA reductase (NADPH): LL3_00562.
- Propanoyl-CoA <=> (S)-Methylmalonyl-CoA. ATP + Propanoyl-CoA + HCO3- <=> ADP + Orthophosphate + (S)-Methylmalonyl-CoA (R01859, EC 6.4.1.3). Catalysed by propionyl-CoA carboxylase beta subunit: yqjD (LL3_02580).
- (S)-Methylmalonyl-CoA <=> (R)-Methylmalonyl-CoA. (R)-Methylmalonyl-CoA <=> (S)-Methylmalonyl-CoA (R02765, EC 5.1.99.1). Catalysed by methylmalonyl-CoA/ethylmalonyl-CoA epimerase: yqjC (LL3_02581).
- Catechol <=> 2-Hydroxymuconate semialdehyde. Catechol + Oxygen <=> 2-Hydroxymuconate semialdehyde (R00816, EC 1.13.11.2). Catalysed by catechol 2,3-dioxygenase: LL3_00850.
- 2-Hydroxymuconate <=> gamma-Oxalocrotonate (R03966, EC 5.3.2.6). Catalysed by 4-oxalocrotonate tautomerase: ywhB (LL3_03891).
- 4-Methylcatechol <=> 2-Hydroxy-5-methyl-cis,cis-muconic semialdehyde. 4-Methylcatechol + Oxygen <=> 2-Hydroxy-5-methyl-cis,cis-muconic semialdehyde (R05295, EC 1.13.11.2). Catalysed by catechol 2,3-dioxygenase: LL3_00850.
- 2-Hydroxy-5-methyl-cis,cis-muconate <=> 2-Oxo-5-methyl-cis-muconate (R05389, EC 5.3.2.6). Catalysed by 4-oxalocrotonate tautomerase: ywhB.
- 3-Oxo-OPC8-CoA <=> OPC6-CoA. OPC6-CoA + Acetyl-CoA <=> CoA + 3-Oxo-OPC8-CoA (R07891, EC 2.3.1.16). Catalysed by acetyl-CoA acyltransferase: fadA.
- 3-Oxo-OPC6-CoA <=> OPC4-CoA. OPC4-CoA + Acetyl-CoA <=> CoA + 3-Oxo-OPC6-CoA (R07895, EC 2.3.1.16). Catalysed by acetyl-CoA acyltransferase: fadA.
- 3-Oxo-OPC4-CoA <=> (+)-7-Isojasmonic acid CoA. (+)-7-Isojasmonic acid CoA + Acetyl-CoA <=> CoA + 3-Oxo-OPC4-CoA (R07899, EC 2.3.1.16). Catalysed by acetyl-CoA acyltransferase: fadA.
- Pyruvate <=> Oxaloacetate. ATP + Pyruvate + HCO3- <=> ADP + Orthophosphate + Oxaloacetate (R00344, EC 6.4.1.1). Catalysed by pyruvate carboxylase: pycA (LL3_01641).
- (2S)-Ethylmalonyl-CoA <=> (2R)-Ethylmalonyl-CoA (R09979, EC 5.1.99.1). Catalysed by methylmalonyl-CoA/ethylmalonyl-CoA epimerase: yqjC.
- 2-Oxoglutarate <=> L-Glutamate. L-Glutamate + NADP+ + H2O <=> 2-Oxoglutarate + Ammonia + NADPH + H+ (R00248, EC 1.4.1.13). Catalysed by glutamate synthase (NADPH) large chain: gltA (LL3_02044); glutamate synthase (NADPH) small chain: gltB (LL3_02043).
- D-Erythrose 4-phosphate + Glycerone phosphate <=> Sedoheptulose 1,7-bisphosphate. Sedoheptulose 1,7-bisphosphate <=> Glycerone phosphate + D-Erythrose 4-phosphate (R01829, EC 4.1.2.13). Catalysed by fructose-bisphosphate aldolase, class II: fbaA.
- Geranylgeranyl diphosphate <=> Prephytoene diphosphate. 2 Geranylgeranyl diphosphate <=> Diphosphate + Prephytoene diphosphate (R02065, EC 2.5.1.32). Catalysed by 15-cis-phytoene synthase: yisP (LL3_01168).
- Prephytoene diphosphate <=> 15-cis-Phytoene. Prephytoene diphosphate <=> Diphosphate + 15-cis-Phytoene (R04218, EC 2.5.1.32). Catalysed by 15-cis-phytoene synthase: yisP.
- trans-Anhydromevalonate 5-phosphate <=> Isopentenyl phosphate. trans-Anhydromevalonate 5-phosphate <=> Isopentenyl phosphate + CO2 (R12895, EC 4.1.1.126). Catalysed by flavin prenyltransferase: bsdB (LL3_00333).
- 5-Aminopentanoate <=> 5-Oxopentanoate. 5-Aminopentanoate + 2-Oxoglutarate <=> 5-Oxopentanoate + L-Glutamate (R02274, EC 2.6.1.48). Catalysed by 4-aminobutyrate aminotransferase / (S)-3-amino-2-methylpropionate transaminase / 5-aminovalerate transaminase: gabT.
- 5-Oxopentanoate <=> Glutarate. 5-Oxopentanoate + NAD+ + H2O <=> Glutarate + NADH + H+ (R02401, EC 1.2.1.20). Catalysed by succinate-semialdehyde dehydrogenase / glutarate-semialdehyde dehydrogenase: gabD.
- L-Lysine <=> D-Lysine (R00460, EC 5.1.1.10). Catalysed by amino-acid racemase: racX (LL3_00490).
- Hydroxypyruvate <=> D-Glycerate. D-Glycerate + NAD+ <=> Hydroxypyruvate + NADH + H+ (R01388, EC 1.1.1.81). Catalysed by glyoxylate/hydroxypyruvate/2-ketogluconate reductase: yvcT (LL3_03608).
- D-Glycerate <=> 2-Phospho-D-glycerate. D-Glycerate + ATP <=> 2-Phospho-D-glycerate + ADP (R08572, EC 2.7.1.165). Catalysed by glycerate 2-kinase: glxK (LL3_00014).
- Glycolate + Oxygen <=> Glyoxylate + Hydrogen peroxide (R00475, EC 1.1.3.15). Catalysed by glycolate dehydrogenase FAD-linked subunit: glcD (LL3_02958); glycolate dehydrogenase iron-sulfur subunit: glcF (LL3_02959).
- Hydroxypyruvate <=> D-Glycerate. D-Glycerate + NADP+ <=> Hydroxypyruvate + NADPH + H+ (R01392, EC 1.1.1.79, 1.1.1.81). Catalysed by glyoxylate/hydroxypyruvate/2-ketogluconate reductase: yvcT.
- Uridine <=> alpha-D-Ribose 1-phosphate. Uridine + Orthophosphate <=> Uracil + alpha-D-Ribose 1-phosphate (R01876, EC 2.4.2.2). Catalysed by pyrimidine-nucleoside phosphorylase: pdp (LL3_04086).
- 4-Hydroxy-3-polyprenylbenzoate <=> 2-Polyprenylphenol. 2-Polyprenylphenol + CO2 <=> 4-Hydroxy-3-polyprenylbenzoate (R04985, EC 4.1.1.98). Catalysed by flavin prenyltransferase: bsdB.
- 2-Methoxy-6-all-trans-polyprenyl-1,4-benzoquinol <=> 5-Methoxy-2-methyl-3-(all-trans-polyprenyl)benzene-1,4-diol. S-Adenosyl-L-methionine + 2-Methoxy-6-all-trans-polyprenyl-1,4-benzoquinol <=> S-Adenosyl-L-homocysteine + 5-Methoxy-2-methyl-3-(all-trans-polyprenyl)benzene-1,4-diol (R09737, EC 2.1.1.201). Catalysed by demethylmenaquinone methyltransferase / 2-methoxy-6-polyprenyl-1,4-benzoquinol methylase: menH.
- UDP-glucose <=> UDP-glucuronate. UDP-glucose + H2O + 2 NAD+ <=> UDP-glucuronate + 2 NADH + 2 H+ (R00286, EC 1.1.1.22). Catalysed by UDPglucose 6-dehydrogenase: tuaD (LL3_03693), ywqF (LL3_03769).
- Xylitol <=> D-Xylulose. Xylitol + NAD+ <=> D-Xylulose + NADH + H+ (R01896, EC 1.1.1.14). Catalysed by L-iditol 2-dehydrogenase: gutB (LL3_00649).
- D-Xylulose <=> D-Xylulose 5-phosphate. ATP + D-Xylulose <=> ADP + D-Xylulose 5-phosphate (R01639, EC 2.7.1.17). Catalysed by xylulokinase: xylB (LL3_01920).
- Cob(II)yrinate a,c diamide <=> Adenosyl cobyrinate a,c diamide. 2 ATP + 2 Cob(II)yrinate a,c diamide + [Reduced NADPH---hemoprotein reductase] <=> 2 Triphosphate + 2 Adenosyl cobyrinate a,c diamide + [Oxidized NADPH---hemoprotein reductase] (R12184, EC 2.5.1.17). Catalysed by cob(I)alamin adenosyltransferase: yvqK (LL3_03438).
- (3S)-3-Hydroxyadipyl-CoA <=> 3-Oxoadipyl-CoA. (3S)-3-Hydroxyadipyl-CoA + NAD+ <=> 3-Oxoadipyl-CoA + NADH + H+ (R06941, EC 1.1.1.157). Catalysed by 3-hydroxybutyryl-CoA dehydrogenase: mmgB (LL3_02602).
- 3-Oxoadipyl-CoA <=> Succinyl-CoA. Succinyl-CoA + Acetyl-CoA <=> CoA + 3-Oxoadipyl-CoA (R00829, EC 2.3.1.16). Catalysed by acetyl-CoA acyltransferase: fadA.
- D-Fructose 6-phosphate <=> D-Mannose 6-phosphate. D-Mannose 6-phosphate <=> D-Fructose 6-phosphate (R00772, EC 5.3.1.8). Catalysed by mannose-6-phosphate isomerase: manA (LL3_02790), yvyI (LL3_03712), gmuF (LL3_04022).
- Oxaloacetate <=> L-Aspartate. L-Aspartate + 2-Oxoglutarate <=> Oxaloacetate + L-Glutamate (R00355, EC 2.6.1.1). Catalysed by aspartate aminotransferase: aspB; aspartate aminotransferase: yhdR.
- N-Acetyl-L-citrulline <=> L-Citrulline. N-Acetyl-L-citrulline + H2O <=> Acetate + L-Citrulline (R09107, EC 3.5.1.16). Catalysed by acetylornithine deacetylase: yodQ.
- Anthraniloyl-CoA <=> 2-Methylquinolin-4-ol. Anthraniloyl-CoA + 2 Malonyl-CoA <=> 2-Methylquinolin-4-ol + 3 CO2 + 3 CoA (R12049, EC 2.3.1.-). Catalysed by acyl carrier protein: acpA (LL3_01752).
- Indoleglycerol phosphate <=> Indole. Indoleglycerol phosphate <=> Indole + D-Glyceraldehyde 3-phosphate (R02340, EC 4.2.1.20). Catalysed by tryptophan synthase alpha chain: trpA; tryptophan synthase beta chain: trpB.
- Acetate <=> Acetyl-CoA. ATP + Acetate + CoA <=> AMP + Diphosphate + Acetyl-CoA (R00235, EC 6.2.1.1). Catalysed by acetyl-CoA synthetase: ytcI (LL3_03034), acsA (LL3_03058).
- 5,10-Methylenetetrahydrofolate <=> 5-Methyltetrahydrofolate. 5-Methyltetrahydrofolate + NAD+ <=> 5,10-Methylenetetrahydrofolate + NADH + H+ (R07168, EC 1.5.1.54). Catalysed by methionine synthase / methylenetetrahydrofolate reductase (NADH): yitJ.
- 2-Oxo-3-hydroxy-4-phosphobutanoate <=> O-Phospho-4-hydroxy-L-threonine. O-Phospho-4-hydroxy-L-threonine + 2-Oxoglutarate <=> 2-Oxo-3-hydroxy-4-phosphobutanoate + L-Glutamate (R05085, EC 2.6.1.52). Catalysed by phosphoserine aminotransferase: serC.
- L-4-Hydroxyphenylglycine + L-Arginine + L-Serine <=> Nocardicin G. 5 ATP + 3 L-4-Hydroxyphenylglycine + L-Arginine + L-Serine + H2O <=> 5 AMP + 5 Diphosphate + Nocardicin G + L-4-Hydroxyphenylglycyl-L-arginine (R10880). Catalysed by MbtH protein: LL3_03264.
- Thiamin monophosphate <=> Thiamine. Thiamin monophosphate + H2O <=> Thiamine + Orthophosphate (R02135, EC 3.1.3.1, 3.1.3.100). Catalysed by alkaline phosphatase: phoA; ribosome biogenesis GTPase / thiamine phosphate phosphatase: cpgA (LL3_01738).
- Thiamine <=> Thiamin diphosphate. ATP + Thiamine <=> AMP + Thiamin diphosphate (R00619, EC 2.7.6.2). Catalysed by thiamine pyrophosphokinase: thiN (LL3_01740).
- 2-trans,6-trans-Farnesal <=> Farnesoic acid. 2-trans,6-trans-Farnesal + NAD+ + H2O <=> Farnesoic acid + NADH + H+ (R08146, EC 1.2.1.3). Catalysed by aldehyde dehydrogenase (NAD+): dhaS (LL3_02102), aldX (LL3_04121).
- (S)-Allantoin <=> Allantoate. (S)-Allantoin + H2O <=> Allantoate (R02425, EC 3.5.2.5). Catalysed by allantoinase: pucH (LL3_03318).
- L-Threonine <=> 2-Oxobutanoate. L-Threonine <=> 2-Oxobutanoate + Ammonia (R00996, EC 4.3.1.19). Catalysed by threonine dehydratase: ilvA (LL3_02182).
- Pimelate <=> Pimeloyl-CoA. ATP + Pimelate + CoA <=> AMP + Diphosphate + Pimeloyl-CoA (R03209, EC 6.2.1.14). Catalysed by 6-carboxyhexanoate--CoA ligase: bioW (LL3_02014).
- 7,8-Dihydroneopterin 3'-triphosphate <=> 6-Pyruvoyltetrahydropterin. 7,8-Dihydroneopterin 3'-triphosphate <=> 6-Pyruvoyltetrahydropterin + Triphosphate (R04286, EC 4.2.3.12). Catalysed by 6-pyruvoyltetrahydropterin/6-carboxytetrahydropterin synthase: queD.
- Ammonia <=> L-Glutamine. ATP + L-Glutamate + Ammonia <=> ADP + Orthophosphate + L-Glutamine (R00253, EC 6.3.1.2). Catalysed by glutamine synthetase: glnA (LL3_01907).
- (2R)-3-Sulfolactate <=> 3-Sulfopyruvate. (2R)-3-Sulfolactate + NAD+ <=> 3-Sulfopyruvate + NADH + H+ (R07136, EC 1.1.1.37). Catalysed by malate dehydrogenase: mdh.
- L-Arginine <=> L-Ornithine + Urea. L-Arginine + H2O <=> L-Ornithine + Urea (R00551, EC 3.5.3.1). Catalysed by arginase: argI (LL3_04167).
- 3-Oxopropanoate <=> Acetyl-CoA. 3-Oxopropanoate + CoA + NAD+ <=> Acetyl-CoA + CO2 + NADH + H+ (R00705, EC 1.2.1.18, 1.2.1.27). Catalysed by malonate-semialdehyde dehydrogenase (acetylating) / methylmalonate-semialdehyde dehydrogenase: mmsA (LL3_04111).
- 3-Oxopropanoate <=> Acetyl-CoA. 3-Oxopropanoate + CoA + NADP+ <=> Acetyl-CoA + CO2 + NADPH + H+ (R00706, EC 1.2.1.18). Catalysed by malonate-semialdehyde dehydrogenase (acetylating) / methylmalonate-semialdehyde dehydrogenase: mmsA.
- O-Phospho-L-homoserine <=> L-Threonine. O-Phospho-L-homoserine + H2O <=> L-Threonine + Orthophosphate (R01466, EC 4.2.3.1). Catalysed by threonine synthase: thrC (LL3_03303).
- Reduced FMN <=> FMN. Reduced FMN + NAD+ <=> FMN + NADH + H+ (R05705, EC 1.5.1.39). Catalysed by FMN reductase [NAD(P)H]: ycnD (LL3_00369).
- L-Ribulose 5-phosphate <=> D-Xylulose 5-phosphate (R05850, EC 5.1.3.4). Catalysed by L-ribulose-5-phosphate 4-epimerase: araD (LL3_02967).
- D-Altronate <=> 2-Dehydro-3-deoxy-D-gluconate. D-Altronate <=> 2-Dehydro-3-deoxy-D-gluconate + H2O (R01540, EC 4.2.1.7). Catalysed by altronate hydrolase: uxaA (LL3_01330).
- Long-chain acyl-[acyl-carrier protein] <=> Pimeloyl-[acyl-carrier protein]. Long-chain acyl-[acyl-carrier protein] + 2 Reduced flavodoxin + 3 Oxygen <=> Pimeloyl-[acyl-carrier protein] + n-Alkanal + 2 Oxidized flavodoxin + 3 H2O (R10123, EC 1.14.14.46). Catalysed by pimeloyl-[acyl-carrier protein] synthase: bioI (LL3_02009).
- Acetoacetate <=> (R)-3-Hydroxybutanoate. (R)-3-Hydroxybutanoate + NAD+ <=> Acetoacetate + NADH + H+ (R01361, EC 1.1.1.30). Catalysed by 3-hydroxybutyrate dehydrogenase: yxjF (LL3_02006).
- L-Serine <=> Pyruvate. L-Serine <=> Pyruvate + Ammonia (R00220, EC 4.3.1.17, 4.3.1.19). Catalysed by L-serine dehydratase: sdaA (LL3_01745), sdaA (LL3_01746); threonine dehydratase: ilvA.
- 3-Aminopropanal <=> beta-Alanine. 3-Aminopropanal + NAD+ + H2O <=> beta-Alanine + NADH + H+ (R00904, EC 1.2.1.3). Catalysed by aldehyde dehydrogenase (NAD+): dhaS, aldX.
- 8-Amino-7-(carboxyamino)nonanoate <=> Dethiobiotin. 8-Amino-7-(carboxyamino)nonanoate + ATP <=> Dethiobiotin + ADP + Orthophosphate (R12934, EC 6.3.3.3). Catalysed by dethiobiotin synthetase: bioD.
- D-Glucose 1-phosphate <=> CDP-glucose. CTP + D-Glucose 1-phosphate <=> Diphosphate + CDP-glucose (R00956, EC 2.7.7.33). Catalysed by glucose-1-phosphate cytidylyltransferase: yfnH (LL3_00749).
- UDP-N-acetyl-alpha-D-glucosamine <=> UDP-N-acetyl-2-amino-2-deoxy-D-glucuronate. UDP-N-acetyl-alpha-D-glucosamine + 2 NAD+ + H2O <=> UDP-N-acetyl-2-amino-2-deoxy-D-glucuronate + 2 NADH + 2 H+ (R00421, EC 1.1.1.136). Catalysed by UDP-N-acetyl-D-glucosamine dehydrogenase: LL3_03533.
- Decaprenol phosphate + UDP-N-acetyl-D-glucosamine <=> GlcNAc-pyrophosphoryldecaprenol. UDP-N-acetyl-D-glucosamine + Decaprenol phosphate <=> UMP + GlcNAc-pyrophosphoryldecaprenol (R12075, EC 2.7.8.35). Catalysed by UDP-GlcNAc:undecaprenyl-phosphate/decaprenyl-phosphate GlcNAc-1-phosphate transferase: tagO (LL3_03688).
- S-Adenosyl-L-methionine <=> S-Adenosyl-L-homocysteine. S-Adenosyl-L-methionine + DNA cytosine <=> S-Adenosyl-L-homocysteine + 5-Methylcytosine in DNA (R04858, EC 2.1.1.37). Catalysed by DNA (cytosine-5)-methyltransferase 1: LL3_00602, mtbP (LL3_02261), ydiP (LL3_03374), ddeM (LL3_04074).
- 1D-myo-Inositol 3-phosphate <=> myo-Inositol. 1D-myo-Inositol 3-phosphate + H2O <=> myo-Inositol + Orthophosphate (R01187, EC 3.1.3.25). Catalysed by myo-inositol-1(or 4)-monophosphatase: yktc (LL3_00158), suhB (LL3_01576).
- N4-Acetylaminobutanal <=> 4-Acetamidobutanoate. N4-Acetylaminobutanal + NAD+ + H2O <=> 4-Acetamidobutanoate + NADH + H+ (R05050, EC 1.2.1.3). Catalysed by aldehyde dehydrogenase (NAD+): dhaS, aldX.
- 1-Acyl-sn-glycerol 3-phosphate <=> Phosphatidate. Phosphatidate + CoA <=> 1-Acyl-sn-glycerol 3-phosphate + Acyl-CoA (R02241, EC 2.3.1.51). Catalysed by 1-acyl-sn-glycerol-3-phosphate acyltransferase: plsC (LL3_01033), ypkP (LL3_02185).
- [Lipoyl-carrier protein E2]-N6-octanoyl-L-lysine <=> Enzyme N6-(dihydrolipoyl)lysine. [Lipoyl-carrier protein E2]-N6-octanoyl-L-lysine + [Fe-S] cluster scaffold protein carrying a [4Fe-4S]2+ cluster + 2 S-Adenosyl-L-methionine + 2 Reduced [2Fe-2S] ferredoxin + 8 H+ <=> Enzyme N6-(dihydrolipoyl)lysine + [Fe-S] cluster scaffold protein + 2 Hydrogen sulfide + 4 Fe2+ + 2 L-Methionine + 2 5'-Deoxyadenosine + 2 Oxidized [2Fe-2S] ferredoxin (R12423, EC 2.8.1.8). Catalysed by lipoyl synthase: lipA.
- 2,5-Dioxopentanoate <=> 2-Oxoglutarate. 2,5-Dioxopentanoate + NADP+ + H2O <=> 2-Oxoglutarate + NADPH + H+ (R00264, EC 1.2.1.3). Catalysed by aldehyde dehydrogenase (NAD+): dhaS, aldX.
- dTDP-4-amino-4,6-dideoxy-D-galactose <=> dTDP-4-acetamido-4,6-dideoxy-alpha-D-galactose. Acetyl-CoA + dTDP-4-amino-4,6-dideoxy-D-galactose <=> CoA + dTDP-4-acetamido-4,6-dideoxy-alpha-D-galactose (R10142, EC 2.3.1.210). Catalysed by dTDP-4-amino-4,6-dideoxy-D-galactose acyltransferase: spsD (LL3_03934).
- L-Ornithine <=> D-Ornithine (R00672, EC 5.1.1.10). Catalysed by amino-acid racemase: racX.
- L-Arogenate <=> L-Phenylalanine. L-Arogenate <=> L-Phenylalanine + H2O + CO2 (R00691, EC 4.2.1.51). Catalysed by prephenate dehydratase: pheA.
- L-Glutamate 5-semialdehyde <=> L-Glutamate. L-Glutamate 5-semialdehyde + NADP+ + H2O <=> L-Glutamate + NADPH + H+ (R13148, EC 1.2.1.88). Catalysed by 1-pyrroline-5-carboxylate dehydrogenase: ycgN (LL3_00302), rocA (LL3_03923).
- Nitrate <=> Nitrite. Nitrate + Hydroquinone <=> Nitrite + Quinone + H2O (R09497, EC 1.7.5.1). Catalysed by nitrate reductase / nitrite oxidoreductase, alpha subunit: narG; nitrate reductase / nitrite oxidoreductase, beta subunit: narH; nitrate reductase gamma subunit: narI.
- D-Glucose 1-phosphate <=> D-Glucose 6-phosphate (R08639, EC 5.4.2.2). Catalysed by phosphoglucomutase: pgcA.
- UDP-N-acetyl-alpha-D-glucosamine <=> UDP-N-acetyl-D-mannosamine (R00420, EC 5.1.3.14). Catalysed by UDP-N-acetylglucosamine 2-epimerase (non-hydrolysing): mnaA (LL3_03701).
- Hexadecanoic acid <=> Palmitoyl-CoA. ATP + Hexadecanoic acid + CoA <=> AMP + Palmitoyl-CoA + Diphosphate (R01280, EC 6.2.1.3). Catalysed by long-chain-fatty-acid---CoA ligase: lcfB (LL3_01115), lcfA (LL3_02943).
- D-Ribose 5-phosphate <=> 5-Phospho-alpha-D-ribose 1-diphosphate. ATP + D-Ribose 5-phosphate <=> AMP + 5-Phospho-alpha-D-ribose 1-diphosphate (R01049, EC 2.7.6.1). Catalysed by ribose-phosphate pyrophosphokinase: prs (LL3_00053).
- D-Ribose 5-phosphate + D-Glyceraldehyde 3-phosphate + L-Glutamine <=> Pyridoxal phosphate. D-Ribose 5-phosphate + D-Glyceraldehyde 3-phosphate + L-Glutamine <=> Pyridoxal phosphate + L-Glutamate + 3 H2O + Orthophosphate (R10089, EC 4.3.3.6). Catalysed by pyridoxal 5'-phosphate synthase pdxS subunit: pdxS (LL3_00011); pyridoxal 5'-phosphate synthase pdxT subunit: pdxT (LL3_00012).
- 2-Oxoadipate <=> Glutaryl-CoA. 2-Oxoadipate + CoA + NAD+ <=> Glutaryl-CoA + CO2 + NADH + H+ (R01933, EC 1.2.1.-). Catalysed by dihydrolipoyl dehydrogenase: acoL, pdhD, lpdV; 2-oxoglutarate dehydrogenase E2 component (dihydrolipoamide succinyltransferase): odhB.
- Cadaverine <=> N-Hydroxycadaverine. Cadaverine + FADH2 + Oxygen <=> N-Hydroxycadaverine + FAD + H2O (R13598, EC 1.14.13.-). Catalysed by putrescine/cadaverine/1,3-diaminopropane N-hydroxylase: LL3_01069.
- Malonyl-[acyl-carrier protein] + Hexadecanoyl-[acp] <=> 3-Oxostearoyl-[acp]. Hexadecanoyl-[acp] + Malonyl-[acyl-carrier protein] <=> 3-Oxostearoyl-[acp] + Acyl-carrier protein + CO2 (R07762, EC 2.3.1.179). Catalysed by 3-oxoacyl-[acyl-carrier-protein] synthase II: LL3_00533, fabF.
- 3-Oxostearoyl-[acp] <=> (3R)-3-Hydroxyoctadecanoyl-[acyl-carrier protein]. 3-Oxostearoyl-[acp] + NADPH + H+ <=> (3R)-3-Hydroxyoctadecanoyl-[acyl-carrier protein] + NADP+ (R07763, EC 1.1.1.100). Catalysed by 3-oxoacyl-[acyl-carrier protein] reductase: fabG, ymfI, ytkK.
- (3R)-3-Hydroxyoctadecanoyl-[acyl-carrier protein] <=> (2E)-Octadecenoyl-[acp]. (3R)-3-Hydroxyoctadecanoyl-[acyl-carrier protein] <=> (2E)-Octadecenoyl-[acp] + H2O (R07764, EC 2.3.1.-, 4.2.1.-). Catalysed by 3-hydroxyacyl-[acyl-carrier-protein] dehydratase: fabZ.
- (2E)-Octadecenoyl-[acp] <=> Octadecanoyl-[acyl-carrier protein]. (2E)-Octadecenoyl-[acp] + NADH + H+ <=> Octadecanoyl-[acyl-carrier protein] + NAD+ (R07765, EC 1.3.1.9). Catalysed by enoyl-[acyl-carrier protein] reductase I: fabI.
- Octanoic acid <=> [Lipoyl-carrier protein E2]-N6-octanoyl-L-lysine. ATP + Octanoic acid + Lipoyl-carrier protein E2 <=> [Lipoyl-carrier protein E2]-N6-octanoyl-L-lysine + AMP + Diphosphate (R12429, EC 6.3.1.20). Catalysed by lipoate---protein ligase: yhfJ (LL3_01113).
- Retinol <=> Retinal. Retinol + NAD+ <=> Retinal + NADH + H+ (R02124, EC 1.1.1.1). Catalysed by S-(hydroxymethyl)glutathione dehydrogenase / alcohol dehydrogenase: LL3_00311, adhB (LL3_00523); alcohol dehydrogenase, propanol-preferring: LL3_01930.
- CoA <=> Acyl-carrier protein. CoA + Apo-[acyl-carrier protein] <=> Adenosine 3',5'-bisphosphate + Acyl-carrier protein (R01625, EC 2.7.8.7, 2.7.8.-). Catalysed by holo-[acyl-carrier protein] synthase: acpS (LL3_00462); 4'-phosphopantetheinyl transferase: sfp (LL3_00327).
- Butanoyl-CoA <=> Acetoacetyl-CoA. Butanoyl-CoA + Acetoacetate <=> Butanoic acid + Acetoacetyl-CoA (R01365, EC 2.8.3.9). Catalysed by acetate CoA/acetoacetate CoA-transferase alpha subunit: yodS (LL3_02155); acetate CoA/acetoacetate CoA-transferase beta subunit: yodR (LL3_02154).
- Acetoacetyl-CoA <=> Acetoacetate. Succinyl-CoA + Acetoacetate <=> Succinate + Acetoacetyl-CoA (R00410, EC 2.8.3.5). Catalysed by 3-oxoacid CoA-transferase subunit A: scoA (LL3_02008); 3-oxoacid CoA-transferase subunit B: scoB (LL3_02007).
- Acetoacetyl-CoA <=> Acetoacetate. Acetoacetyl-CoA + Acetate <=> Acetoacetate + Acetyl-CoA (R01359, EC 2.8.3.8). Catalysed by acetate CoA/acetoacetate CoA-transferase alpha subunit: yodS; acetate CoA/acetoacetate CoA-transferase beta subunit: yodR.
- Acetoacetyl-CoA <=> (S)-3-Hydroxybutanoyl-CoA. (S)-3-Hydroxybutanoyl-CoA + NADP+ <=> Acetoacetyl-CoA + NADPH + H+ (R01976, EC 1.1.1.157). Catalysed by 3-hydroxybutyryl-CoA dehydrogenase: mmgB.
- 3-Oxopropanoate <=> beta-Alanine. beta-Alanine + 2-Oxoglutarate <=> 3-Oxopropanoate + L-Glutamate (R00908, EC 2.6.1.19). Catalysed by 4-aminobutyrate aminotransferase / (S)-3-amino-2-methylpropionate transaminase / 5-aminovalerate transaminase: gabT.
- Propanoyl-CoA <=> Propanoyl phosphate. Propanoyl-CoA + Orthophosphate <=> Propanoyl phosphate + CoA (R00921, EC 2.3.1.8). Catalysed by phosphate acetyltransferase: pta.
- Propanoyl-CoA <=> 2-Methylacetoacetyl-CoA. Propanoyl-CoA + Acetyl-CoA <=> CoA + 2-Methylacetoacetyl-CoA (R00927, EC 2.3.1.16). Catalysed by acetyl-CoA acyltransferase: fadA.
- Propanoyl-CoA <=> Enzyme N6-(S-propyldihydrolipoyl)lysine. Propanoyl-CoA + Enzyme N6-(dihydrolipoyl)lysine <=> CoA + Enzyme N6-(S-propyldihydrolipoyl)lysine (R10998, EC 2.3.1.168). Catalysed by 2-oxoisovalerate dehydrogenase E2 component (dihydrolipoyl transacylase): bkdB.
- Fumarate <=> L-Aspartate. L-Aspartate <=> Fumarate + Ammonia (R00490, EC 4.3.1.1). Catalysed by aspartate ammonia-lyase: ansB (LL3_02543).
- L-Glutamate <=> L-Glutamine. L-Glutamine + H2O <=> L-Glutamate + Ammonia (R00256, EC 3.5.1.2, 6.3.5.5). Catalysed by glutaminase: ybgJ (LL3_00229), glsB (LL3_01638); carbamoyl-phosphate synthase large subunit: carB, pyrA; carbamoyl-phosphate synthase small subunit: carA, pyrA; phosphoribosylformylglycinamidine synthase subunit PurQ / glutaminase: purQ.
- 2-Oxoglutaramate <=> 2-Oxoglutarate. 2-Oxoglutaramate + H2O <=> 2-Oxoglutarate + Ammonia (R00269, EC 3.5.1.3). Catalysed by omega-amidase: mtnU (LL3_01459).
- L-Glutamate <=> D-Glutamate (R00260, EC 5.1.1.3). Catalysed by glutamate racemase: racE (LL3_02926).
- 2-Oxoglutarate <=> L-Glutamate. 2 L-Glutamate + NADP+ <=> L-Glutamine + 2-Oxoglutarate + NADPH + H+ (R00114, EC 1.4.1.13). Catalysed by glutamate synthase (NADPH) large chain: gltA; glutamate synthase (NADPH) small chain: gltB.
- L-Glutamate <=> (S)-1-Pyrroline-5-carboxylate. (S)-1-Pyrroline-5-carboxylate + NAD+ + 2 H2O <=> L-Glutamate + NADH + H+ (R00707, EC 1.2.1.88). Catalysed by 1-pyrroline-5-carboxylate dehydrogenase: ycgN, rocA.
- 2-Oxoglutarate <=> L-Glutamate. L-Glutamate + NAD+ + H2O <=> 2-Oxoglutarate + Ammonia + NADH + H+ (R00243, EC 1.4.1.2). Catalysed by glutamate dehydrogenase: gudB (LL3_02480), rocG (LL3_03925).
- Glyoxylate <=> Glycolate. Glycolate + NADP+ <=> Glyoxylate + NADPH + H+ (R00465, EC 1.1.1.79). Catalysed by glyoxylate/hydroxypyruvate/2-ketogluconate reductase: yvcT.
- (4R)-4-Hydroxy-2-oxoglutarate <=> L-erythro-4-Hydroxyglutamate. L-erythro-4-Hydroxyglutamate + 2-Oxoglutarate <=> (4R)-4-Hydroxy-2-oxoglutarate + L-Glutamate (R05052, EC 2.6.1.1). Catalysed by aspartate aminotransferase: aspB; aspartate aminotransferase: yhdR.
- L-erythro-4-Hydroxyglutamate <=> L-1-Pyrroline-3-hydroxy-5-carboxylate. L-1-Pyrroline-3-hydroxy-5-carboxylate + NAD+ + 2 H2O <=> L-erythro-4-Hydroxyglutamate + NADH + H+ (R04444, EC 1.2.1.88). Catalysed by 1-pyrroline-5-carboxylate dehydrogenase: ycgN, rocA.
- L-erythro-4-Hydroxyglutamate <=> L-1-Pyrroline-3-hydroxy-5-carboxylate. L-1-Pyrroline-3-hydroxy-5-carboxylate + NADP+ + 2 H2O <=> L-erythro-4-Hydroxyglutamate + NADPH + H+ (R04445, EC 1.2.1.88). Catalysed by 1-pyrroline-5-carboxylate dehydrogenase: ycgN, rocA.

This pathway is Metabolic pathways - Bacillus amyloliquefaciens LL3.
KEGG pathway bql01100
